Fatty acid elongation in Lactobacillus delbrueckii subsp. bulgaricus
Subsystem of Lactobacillus delbrueckii subsp. bulgaricus CNCM I-1519 (Tjmoutinho/Lactobacillus), a genome-scale metabolic model of Lactobacillus delbrueckii subsp. bulgaricus. It holds 6 reactions and 1 gene.
The model file names no subsystems; reactions are grouped by the subsystem or pathway that their identifiers have in BiGG, VMH, KEGG or MetaCyc, so a group may be only a fragment of its pathway.

reaction | equation | compartment | EC | gene rule | PMID
rxn03248_c: Hexanoyl-CoA:acetyl-CoA C-acyltransferase | Acetyl-CoA + Hexanoyl-CoA <-> CoA + 3-Oxooctanoyl-CoA | cytosol | 2.3.1.16 | 1042400_._3_._peg_._1678 | -
rxn02680_c: Octanoyl-CoA:acetyl-CoA C-acyltransferase | Acetyl-CoA + Octanoyl-CoA <-> CoA + 3-Oxodecanoyl-CoA | cytosol | 2.3.1.16 | 1042400_._3_._peg_._1678 | -
rxn02804_c: myristoyl-CoA:acetylCoA C-myristoyltransferase | Acetyl-CoA + Myristoyl-CoA <-> CoA + 3-Oxopalmitoyl-CoA | cytosol | 2.3.1.155, 2.3.1.16 | 1042400_._3_._peg_._1678 | -
rxn03243_c: Decanoyl-CoA:acetyl-CoA C-acyltransferase | Acetyl-CoA + Decanoyl-CoA <-> CoA + 3-Oxododecanoyl-CoA | cytosol | 2.3.1.16 | 1042400_._3_._peg_._1678 | -
rxn00874_c: butanoyl-CoA:acetyl-CoA C-butanoyltransferase | Acetyl-CoA + Butyryl-CoA <-> CoA + 3-Oxohexanoyl-CoA | cytosol | 2.3.1.16, 2.3.1.9 | 1042400_._3_._peg_._1678 or 1042400_._3_._peg_._1678 | -
rxn06510_c: Lauroyl-CoA:acetyl-CoA C-acyltransferase | Acetyl-CoA + Lauroyl-CoA <-> CoA + 3-Oxotetradecanoyl-CoA | cytosol | 2.3.1.16 | 1042400_._3_._peg_._1678 | -